Carnobacterium_maltaromaticum_S41_bc36_testmultiplegenomes (TheMEMOLab/SalmonMicrobialGenomeAtlas_SMGA), a genome-scale metabolic model of Carnobacterium maltaromaticum: subsystems with one or two reactions

Ascorbate and aldarate metabolism
- L-ascorbate-6-phosphate + H2O → 3-keto-L-gulonate-6-phosphate + H+ in the cytosol. L-ascorbate 6-phosphate lactonase (EC 3.1.1, 3.1.1.-), encoded by Carnobacterium_maltaromaticum_S41_bc36__testmultiplegenomes.RAST.CDS.1608.

Benzoate degradation
- 2-Carboxy-2,5-dihydro-5-oxofuran-2-acetate + H+ → 5-Oxo-4,5-dihydrofuran-2-acetate + CO2 in the cytosol. 4-carboxymuconolactone decarboxylase (EC 4.1.1.44), encoded by Carnobacterium_maltaromaticum_S41_bc36__testmultiplegenomes.RAST.CDS.1719 or Carnobacterium_maltaromaticum_S41_bc36__testmultiplegenomes.RAST.CDS.1081 or Carnobacterium_maltaromaticum_S41_bc36__testmultiplegenomes.RAST.CDS.1720.
- 5-Oxo-4,5-dihydrofuran-2-acetate + H2O → 3-Oxoadipate + H+ in the cytosol. 3-oxoadipate enol-lactone hydrolase (EC 3.1.1.24), encoded by Carnobacterium_maltaromaticum_S41_bc36__testmultiplegenomes.RAST.CDS.4099.

Tetrahydrobiopterin metabolism
- 6,7-dihydrobiopterin + H+ + NADH → NAD+ + 5,6,7,8-tetrahydrobiopterin in the cytosol. 6, 7-Dihydropteridine Reductase (EC 1.5.1.34), encoded by Carnobacterium_maltaromaticum_S41_bc36__testmultiplegenomes.RAST.CDS.3592.
- 6,7-dihydrobiopterin + H+ + NADPH → NADP+ + 5,6,7,8-tetrahydrobiopterin in the cytosol. NADPH:6, 7-Dihydropteridine Oxidoreductase Ec:1.5.1.34, encoded by Carnobacterium_maltaromaticum_S41_bc36__testmultiplegenomes.RAST.CDS.3592.

Nucleotide sugar metabolism
- dTTP + D-Glucose 1-phosphate + H+ → dTDP-glucose(2-) + Diphosphate in the cytosol. Glucose-1-Phosphate Thymidylyltransferase (EC 2.7.7.24), encoded by Carnobacterium_maltaromaticum_S41_bc36__testmultiplegenomes.RAST.CDS.3063 or Carnobacterium_maltaromaticum_S41_bc36__testmultiplegenomes.RAST.CDS.3062.
- dTDP-glucose(2-) → dTDP-4-dehydro-6-deoxy-alpha-D-glucose(2-) + H2O in the cytosol. DTDPglucose 4, 6-Dehydratase (EC 4.2.1.46), encoded by Carnobacterium_maltaromaticum_S41_bc36__testmultiplegenomes.RAST.CDS.3060.

Miscellaneous
- CO2 + H2O ⇌ H+ + Bicarbonate in the cytosol. Carboxylic Acid Dissociation, encoded by Carnobacterium_maltaromaticum_S41_bc36__testmultiplegenomes.RAST.CDS.3828 or Carnobacterium_maltaromaticum_S41_bc36__testmultiplegenomes.RAST.CDS.1926 or Carnobacterium_maltaromaticum_S41_bc36__testmultiplegenomes.RAST.CDS.3829.

Histidine metabolism
- L-histidine → Ammonium + Urocanate in the cytosol. Histidase, encoded by Carnobacterium_maltaromaticum_S41_bc36__testmultiplegenomes.RAST.CDS.1016 or Carnobacterium_maltaromaticum_S41_bc36__testmultiplegenomes.RAST.CDS.1017.

Histone phosphorylation
- H+ + Protein N-pros-phosphohistidine + L-Sorbose ⇌ Protein histidine + L-Sorbose 1-phosphate in the cytosol. Protein-N(pai)-phosphohistidine:sugar N(pai)-phosphotransferase, encoded by Carnobacterium_maltaromaticum_S41_bc36__testmultiplegenomes.RAST.CDS.1154 or Carnobacterium_maltaromaticum_S41_bc36__testmultiplegenomes.RAST.CDS.128 or Carnobacterium_maltaromaticum_S41_bc36__testmultiplegenomes.RAST.CDS.4291 or Carnobacterium_maltaromaticum_S41_bc36__testmultiplegenomes.RAST.CDS.1155.
- galactitol + Protein N-pros-phosphohistidine → Galactitol 1-phosphate + Protein histidine in the cytosol. Protein-N(pai)-phosphohistidine:sugar N(pai)-phosphotransferase, encoded by Carnobacterium_maltaromaticum_S41_bc36__testmultiplegenomes.RAST.CDS.137 or Carnobacterium_maltaromaticum_S41_bc36__testmultiplegenomes.RAST.CDS.138 or (Carnobacterium_maltaromaticum_S41_bc36__testmultiplegenomes.RAST.CDS.3507 or Carnobacterium_maltaromaticum_S41_bc36__testmultiplegenomes.RAST.CDS.3505 or Carnobacterium_maltaromaticum_S41_bc36__testmultiplegenomes.RAST.CDS.3506) or (Carnobacterium_maltaromaticum_S41_bc36__testmultiplegenomes.RAST.CDS.266 or Carnobacterium_maltaromaticum_S41_bc36__testmultiplegenomes.RAST.CDS.3508 or Carnobacterium_maltaromaticum_S41_bc36__testmultiplegenomes.RAST.CDS.766) or (Carnobacterium_maltaromaticum_S41_bc36__testmultiplegenomes.RAST.CDS.84 or Carnobacterium_maltaromaticum_S41_bc36__testmultiplegenomes.RAST.CDS.3509 or Carnobacterium_maltaromaticum_S41_bc36__testmultiplegenomes.RAST.CDS.265 or Carnobacterium_maltaromaticum_S41_bc36__testmultiplegenomes.RAST.CDS.868).

Oxidative phosphorylation
- H2O + Diphosphate → H+ + 2 phosphate in the cytosol. Inorganic Diphosphatase (EC 3.6.1.1), encoded by Carnobacterium_maltaromaticum_S41_bc36__testmultiplegenomes.RAST.CDS.2998 or Carnobacterium_maltaromaticum_S41_bc36__testmultiplegenomes.RAST.CDS.2364 or Carnobacterium_maltaromaticum_S41_bc36__testmultiplegenomes.RAST.CDS.1865.

Lipoate metabolism
- ATP + Lipoate ⇌ lipoyl-AMP(1-) + Diphosphate in the cytosol. RE1944 (EC 2.7.7.63, 6.3.1.20), encoded by Carnobacterium_maltaromaticum_S41_bc36__testmultiplegenomes.RAST.CDS.3200 or Carnobacterium_maltaromaticum_S41_bc36__testmultiplegenomes.RAST.CDS.3199 or Carnobacterium_maltaromaticum_S41_bc36__testmultiplegenomes.RAST.CDS.2632.

Selenoamino acid metabolism
- ATP + H2O + selenomethionine → phosphate + Diphosphate + Se-Adenosylselenomethionine in the cytosol. Selenomethionine Adenosyltransferase (EC 2.5.1.6), encoded by Carnobacterium_maltaromaticum_S41_bc36__testmultiplegenomes.RAST.CDS.1212.

ROS detoxification
- 2 H+ + 2 superoxide → Hydrogen peroxide + O2 in the cytosol. Superoxide Dismutase (EC 1.15.1.1), encoded by Carnobacterium_maltaromaticum_S41_bc36__testmultiplegenomes.RAST.CDS.2358.
- 2 Hydrogen peroxide → 2 H2O + O2 in the cytosol. Hydrogen-Peroxide:Hydrogen-Peroxide Oxidoreductase Ec:1.11.1.6, encoded by Carnobacterium_maltaromaticum_S41_bc36__testmultiplegenomes.RAST.CDS.3641 or Carnobacterium_maltaromaticum_S41_bc36__testmultiplegenomes.RAST.CDS.3642.

Plant polysaccharide degradation
- H2O + Sucrose → D-Fructose + D-glucose in the cytosol. sucrose hydrolyzing enzyme (EC 2.4.1.10, 2.4.1.4, 2.4.1.9), encoded by Carnobacterium_maltaromaticum_S41_bc36__testmultiplegenomes.RAST.CDS.586 or Carnobacterium_maltaromaticum_S41_bc36__testmultiplegenomes.RAST.CDS.585.

Thiamine metabolism
- ATP + Thiamin → AMP + H+ + Thiamine diphosphate in the cytosol. Thiamin Pyrophosphokinase (Ec 2.7.6.2), encoded by Carnobacterium_maltaromaticum_S41_bc36__testmultiplegenomes.RAST.CDS.1688 or Carnobacterium_maltaromaticum_S41_bc36__testmultiplegenomes.RAST.CDS.1689.

Others
- H2O + Peptide-L-methionine + Oxidized thioredoxin ⇌ Peptide-L-methionine (R)-S-oxide + Reduced thioredoxin in the cytosol. Peptide-methionine thioredoxin-disulfide S-oxidoreductase, encoded by Carnobacterium_maltaromaticum_S41_bc36__testmultiplegenomes.RAST.CDS.2391.

Sulfur metabolism
- H+ + NADPH + Oxidized thioredoxin ⇌ NADP+ + Reduced thioredoxin in the cytosol. Thioredoxin reductase (EC 1.8.1.9), encoded by Carnobacterium_maltaromaticum_S41_bc36__testmultiplegenomes.RAST.CDS.2993 or Carnobacterium_maltaromaticum_S41_bc36__testmultiplegenomes.RAST.CDS.1197 or Carnobacterium_maltaromaticum_S41_bc36__testmultiplegenomes.RAST.CDS.1198 or Carnobacterium_maltaromaticum_S41_bc36__testmultiplegenomes.RAST.CDS.1196 or Carnobacterium_maltaromaticum_S41_bc36__testmultiplegenomes.RAST.CDS.1944.